A KEGG organism pathway
Organism: Chlamydia trachomatis RC-J/953 (Prokaryotes > Bacteria > Chlamydiota > Chlamydia)
The steps and any description are KEGG's general ones. This genome's genes are matched to them by orthology.

## Genes
CTRC953_t04699: tRNA-Met [K14230]
CTRC953_t04701: tRNA-Met [K14230]
CTRC953_t04711: tRNA-Met [K14230]
dnaK (CTRC953_02055): molecular chaperone DnaK [K04043]
groEL (CTRC953_00570): chaperonin GroEL [K04077; EC 5.6.1.7]

Name of this pathway: Integrated stress response (ISR) signaling pathway - Chlamydia trachomatis RC-J/953
KEGG pathway cthj04156
Class: Cellular Processes > Cell growth and death
